Pathway: Biotin metabolism - Francisella tularensis subsp. tularensis TI0902
KEGG pathway ftt00780
Organism: Francisella tularensis subsp. tularensis TI0902 (Prokaryotes > Bacteria > other Gammaproteobacteria > Francisella)
Projected from a reference pathway through KEGG orthologs, so not all of it need apply to this organism.
Class: Metabolism > Metabolism of cofactors and vitamins

Biotin (vitamin H or vitamin B7) is the essential cofactor of biotin-dependent carboxylases, such as pyruvate carboxylase and acetyl-CoA carboxylase. Mammals cannot synthesize biotin, while in bacteria, fungi, and plants it is synthesized from pimelate thioester through different pathways. In E. coli and many organisms, pimelate thioester is derived from malonyl-ACP. The pathway starts with the methylation to malonyl-ACP methyl ester, followed by the fatty acid chain elongation cycle to form pimeloyl-ACP methyl ester, which is then demethylated to form pimeloyl-ACP. Pimeloyl-ACP is converted to biotin through the final four steps in the biotin bicyclic ring assembly, which are conserved among biotin-producing organisms. In B. subtilis, biotin is derived from pimeloyl-ACP formed by oxidative cleavage of long-chain acyl-ACPs. Some bacteria synthesize biotin from pimeloyl-CoA derived from pimelate. Biotin is covalently attached to biotin-dependent carboxylase by biotin protein ligase, also known as holocarboxylase synthase in mammals, to form an active holocarboxylase. After degradation of the biotinylated carboxylase into biocytin, it is further degraded by biotinidase to release free biotin, which is recycled in holocarboxylase synthesis. Biotin is catabolized by beta-oxidation of the valeric acid side chain or oxidation of sulfur in the heterocyclic ring.

Pimeloyl-ACP biosynthesis, BioC-BioH pathway, malonyl-ACP => pimeloyl-ACP (module M00572, complete in this genome)
1) Malonyl-[acyl-carrier protein] => Malonyl-[acp] methyl ester. S-Adenosyl-L-methionine + Malonyl-[acyl-carrier protein] <=> S-Adenosyl-L-homocysteine + Malonyl-[acp] methyl ester (R09543, EC 2.1.1.197). Catalysed by malonyl-CoA O-methyltransferase: bioC (FTV_0889).
2) Malonyl-[acp] methyl ester => 3-Ketoglutaryl-[acp] methyl ester. Malonyl-[acp] methyl ester + Malonyl-[acyl-carrier protein] <=> 3-Ketoglutaryl-[acp] methyl ester + CO2 + Acyl-carrier protein (R10115, EC 2.3.1.179). Catalysed by 3-oxoacyl-[acyl-carrier-protein] synthase II: fabF (FTV_1317).
3) 3-Ketoglutaryl-[acp] methyl ester => 3-Hydroxyglutaryl-[acp] methyl ester. 3-Ketoglutaryl-[acp] methyl ester + NADPH + H+ <=> 3-Hydroxyglutaryl-[acp] methyl ester + NADP+ (R10116, EC 1.1.1.100). Catalysed by 3-oxoacyl-[acyl-carrier protein] reductase: FTV_0913, fabG (FTV_1315).
4) 3-Hydroxyglutaryl-[acp] methyl ester => Enoylglutaryl-[acp] methyl ester. 3-Hydroxyglutaryl-[acp] methyl ester <=> Enoylglutaryl-[acp] methyl ester + H2O (R10117, EC 4.2.1.59). Catalysed by 3-hydroxyacyl-[acyl-carrier-protein] dehydratase: fabZ (FTV_1498).
5) Enoylglutaryl-[acp] methyl ester => Glutaryl-[acp] methyl ester. Enoylglutaryl-[acp] methyl ester + NADPH + H+ <=> Glutaryl-[acp] methyl ester + NADP+ (R10118, EC 1.3.1.10). Catalysed by enoyl-[acyl-carrier protein] reductase I: fabI (FTV_0738).
6) Glutaryl-[acp] methyl ester => 3-Ketopimeloyl-[acp] methyl ester. Glutaryl-[acp] methyl ester + Malonyl-[acyl-carrier protein] <=> 3-Ketopimeloyl-[acp] methyl ester + CO2 + Acyl-carrier protein (R10119, EC 2.3.1.179). Catalysed by 3-oxoacyl-[acyl-carrier-protein] synthase II: fabF.
7) 3-Ketopimeloyl-[acp] methyl ester => 3-Hydroxypimeloyl-[acp] methyl ester. 3-Ketopimeloyl-[acp] methyl ester + NADPH + H+ <=> 3-Hydroxypimeloyl-[acp] methyl ester + NADP+ (R10120, EC 1.1.1.100). Catalysed by 3-oxoacyl-[acyl-carrier protein] reductase: FTV_0913, fabG.
8) 3-Hydroxypimeloyl-[acp] methyl ester => Enoylpimeloyl-[acp] methyl ester. 3-Hydroxypimeloyl-[acp] methyl ester <=> Enoylpimeloyl-[acp] methyl ester + H2O (R10121, EC 4.2.1.59). Catalysed by 3-hydroxyacyl-[acyl-carrier-protein] dehydratase: fabZ.
9) Enoylpimeloyl-[acp] methyl ester => Pimeloyl-[acyl-carrier protein] methyl ester. Enoylpimeloyl-[acp] methyl ester + NADPH + H+ <=> Pimeloyl-[acyl-carrier protein] methyl ester + NADP+ (R10122, EC 1.3.1.10). Catalysed by enoyl-[acyl-carrier protein] reductase I: fabI.
10) Pimeloyl-[acyl-carrier protein] methyl ester => Pimeloyl-[acyl-carrier protein]. Pimeloyl-[acyl-carrier protein] methyl ester + H2O <=> Pimeloyl-[acyl-carrier protein] + Methanol (R09725, EC 3.1.1.85). Catalysed by pimeloyl-[acyl-carrier protein] methyl ester esterase: FTV_0895.

Biotin biosynthesis, pimeloyl-ACP/CoA => biotin (module M00123, complete in this genome)
1) Pimeloyl-[acyl-carrier protein] => 8-Amino-7-oxononanoate. Pimeloyl-[acyl-carrier protein] + L-Alanine <=> 8-Amino-7-oxononanoate + Acyl-carrier protein + CO2 (R10124, EC 2.3.1.47). Catalysed by 8-amino-7-oxononanoate synthase: bioF (FTV_0890).
2) New starting compound: Pimeloyl-CoA => 8-Amino-7-oxononanoate. Pimeloyl-CoA + L-Alanine <=> 8-Amino-7-oxononanoate + CoA + CO2 (R03210, EC 2.3.1.47). Catalysed by 8-amino-7-oxononanoate synthase: bioF.
3) 8-Amino-7-oxononanoate => 7,8-Diaminononanoate. S-Adenosyl-L-methionine + 8-Amino-7-oxononanoate <=> S-Adenosyl-4-methylthio-2-oxobutanoate + 7,8-Diaminononanoate (R03231, EC 2.6.1.62). Catalysed by adenosylmethionine---8-amino-7-oxononanoate aminotransferase: bioA (FTV_0892).
4) 7,8-Diaminononanoate => Dethiobiotin. ATP + 7,8-Diaminononanoate + CO2 <=> ADP + Orthophosphate + Dethiobiotin (R03182, EC 6.3.3.3). Catalysed by dethiobiotin synthetase: bioD (FTV_0888).
5) Dethiobiotin => Biotin. Dethiobiotin + Sulfur donor + 2 S-Adenosyl-L-methionine + 2 e- + 2 H+ <=> Biotin + 2 L-Methionine + 2 5'-Deoxyadenosine (R01078, EC 2.8.1.6). Catalysed by biotin synthase: bioB (FTV_0891).

Further reactions
  8-Amino-7-(carboxyamino)nonanoate => Dethiobiotin. 8-Amino-7-(carboxyamino)nonanoate + ATP <=> Dethiobiotin + ADP + Orthophosphate (R12934, EC 6.3.3.3). Catalysed by dethiobiotin synthetase: bioD.
  Biotin => Biotinyl-5'-AMP. ATP + Biotin <=> Diphosphate + Biotinyl-5'-AMP (R01074, EC 6.3.4.15). Catalysed by BirA family transcriptional regulator, biotin operon repressor / biotin---[acetyl-CoA-carboxylase] ligase: birA (FTV_0444).
  Biotinyl-5'-AMP => Holo-[carboxylase]. Biotinyl-5'-AMP + Apo-[carboxylase] <=> AMP + Holo-[carboxylase] (R05145, EC 6.3.4.15). Catalysed by BirA family transcriptional regulator, biotin operon repressor / biotin---[acetyl-CoA-carboxylase] ligase: birA.

Modules complete in this genome
  Biotin biosynthesis, pimeloyl-ACP/CoA => biotin (M00123)
  Pimeloyl-ACP biosynthesis, BioC-BioH pathway, malonyl-ACP => pimeloyl-ACP (M00572)
